Folate metabolism in Streptococcus pneumoniae GA17971
Subsystem of AGORA2 Streptococcus pneumoniae GA17971, a genome-scale metabolic model of Streptococcus pneumoniae GA17971, version 2.01. It holds 24 reactions and 18 genes.

reaction | equation | compartment | EC | gene rule | PMID
ADCS: 4-amino-4-deoxychorismate synthase | chorismate + L-glutamine -> 4-amino-4-deoxychorismate + L-glutamate | cytosol | 2.6.1.85 | 760793.3.1825_21.peg or 760793.3.690_22.peg | -
ADCL: 4-aminobenzoate synthase | 4-amino-4-deoxychorismate -> 4-Aminobenzoate + H+ + Pyruvate | cytosol | 4.1.3.38 | 760793.3.690_22.peg | -
DHPS: dihydropteroate synthase | 2-Amino-4-hydroxy-6-hydroxymethyl-7,8-dihydropteridine + 4-Aminobenzoate -> Dihydropteroate + H2O | cytosol | 2.5.1.15 | SPAR52_RS05495 | -
DHFS: dihydrofolate synthase | ATP + Dihydropteroate + L-glutamate -> ADP + 7,8-Dihydrofolate + H+ + phosphate | cytosol | 6.3.2.12 | 760793.3.229_11_19.peg or 760793.3.330_11_19.peg | -
DHFOR2: dihydrofolate reductase | 7,8-Dihydrofolate + NADP+ <-> Folate + NADPH | cytosol | 1.5.1.3 | SPAR52_RS11130 | -
DHFR: Dihydrofolate Reductase | 7,8-Dihydrofolate + H+ + NADPH <-> NADP+ + 5,6,7,8-Tetrahydrofolate | cytosol | 1.5.1.3 | 760793.3.1572_12.peg | -
FPGS_tm: TetrahydrofolateL-glutamate gamma-ligase (ADP-forming) | ATP + L-glutamate + 5,6,7,8-Tetrahydrofolate -> ADP + H+ + phosphate + Tetrahydrofolyl-[Glu](2) | cytosol | 6.3.2.17 | 760793.3.229_11_19.peg or 760793.3.330_11_19.peg | -
FTHFL: Formate-Tetrahydrofolate Ligase | ATP + Formate + 5,6,7,8-Tetrahydrofolate -> 10-Formyltetrahydrofolate + ADP + phosphate | cytosol | 6.3.2.17 | SPAR52_RS09715 | -
FPGS7: Folylpolyglutamate Synthetase (10Fthf) | 10-Formyltetrahydrofolate + ATP + 4 L-glutamate -> 10-formyltetrahydrofolate-[Glu](5) + ADP + 3 H2O + H+ + phosphate | cytosol | 6.3.2.17 | (SPAR52_RS05025 or SPAR52_RS05500) and (SPAR52_RS05500 or SPAR52_RS05025) | -
MTHFC: Methenyltetrahydrofolate Cyclohydrolase | H2O + 5,10-Methenyltetrahydrofolate <-> 10-Formyltetrahydrofolate + H+ | cytosol | 3.5.4.9 | SPAR52_RS09715 or (SPAR52_RS07785 and SPAR52_RS07785) | -
FOLD3: dihydropteroate synthase | 2-Amino-4-hydroxy-6-hydroxymethyl-7,8-dihydropteridine diphosphate + 4-Aminobenzoate -> Dihydropteroate + Diphosphate | cytosol | 2.5.1.15 | 760793.3.329.peg | -
AKP1: alkaline phosphatase (Dihydroneopterin) | 7,8-dihydroneopterin 3-triphosphate(4-) + 3 H2O -> Dihydroneopterin + 2 H+ + 3 phosphate | cytosol | 3.1.3.1 | SPAR52_RS0103650 | -
DHNPA: dihydroneopterin aldolase | Dihydroneopterin -> 2-Amino-4-hydroxy-6-hydroxymethyl-7,8-dihydropteridine + glycolaldehyde | cytosol | 4.1.2.25 | 760793.3.332_7.peg | -
HPPK: 2-amino-4-hydroxy-6-hydroxymethyldihydropteridine diphosphokinase | 2-Amino-4-hydroxy-6-hydroxymethyl-7,8-dihydropteridine + ATP -> 2-Amino-4-hydroxy-6-hydroxymethyl-7,8-dihydropteridine diphosphate + AMP + H+ | cytosol | 2.7.6.3 | 760793.3.332_7.peg | -
DAPMDH: Meso-diaminopimelate D-dehydrogenase | meso-2,6-Diaminoheptanedioate + H2O + NADP+ <-> H+ + L-2-Amino-6-oxopimelate + NADPH + Ammonium | cytosol | 1.4.1.16 | 760793.3.2006.peg | -
DNTPPA: Dihydroneopterin triphosphate pyrophosphatase | 7,8-dihydroneopterin 3-triphosphate(4-) + H2O -> Dihydroneopterin monophosphate + H+ + Diphosphate | cytosol | 3.6.1.- | - | -
DNMPPA: Dihydroneopterin monophosphate dephosphorylase | Dihydroneopterin monophosphate + H2O -> Dihydroneopterin + phosphate | cytosol | 3.6.1.- | - | -
FTHFCL: 5-Formethyltetrahydrofolate Cyclo-Ligase | 5-formyltetrahydrofolate(2-) + ATP -> ADP + 5,10-Methenyltetrahydrofolate + phosphate | cytosol | 6.3.3.2 | SPAR52_RS14040 | -
MTHFD: Methylenetetrahydrofolate Dehydrogenase (NADP) | 5,10-Methylenetetrahydrofolate + NADP+ <-> 5,10-Methenyltetrahydrofolate + NADPH | cytosol | 1.5.1.5 | SPAR52_RS07785 and SPAR52_RS07785 | -
METFR: methylenetetrahydrofolate reductase NADPH2 | 5-Methyltetrahydrofolate + NADP+ <-> 2 H+ + 5,10-Methylenetetrahydrofolate + NADPH | cytosol | 1.5.1.20 | SPAR52_RS06745 | -
r0120: GTP 7, 8-8, 9-Dihydrolase | GTP + H2O -> Formamidopyrimidine nucleoside triphosphate | cytosol | 3.5.4.16 | SPAR52_RS05505 | -
r0775: Formamidopyrimidine Nucleoside Triphosphate 7, 8-8, 9-Dihydrolase | Formamidopyrimidine nucleoside triphosphate + H2O -> 2,5-Diaminopyrimidine nucleoside triphosphate + Formate + H+ | cytosol | 3.5.4.16 | SPAR52_RS05505 | -
r0777: GTP 7, 8-8, 9-Dihydrolase | 2,5-Diaminopyrimidine nucleoside triphosphate -> 2,5-Diamino-6-(5-triphosphoryl-3,4-trihydroxy-2-oxopentyl)- amino-4-oxopyrimidine | cytosol | 3.5.4.16 | SPAR52_RS05505 | -
r0708: 2-Amino-4-Hydroxy-6- (Erythro-1, 2, 3-Trihydroxypropyl) Dihydropteridine Triphosphate 7, 8-8, 9-Dihydrolase | 7,8-dihydroneopterin 3-triphosphate(4-) + H2O -> 2,5-Diamino-6-(5-triphosphoryl-3,4-trihydroxy-2-oxopentyl)- amino-4-oxopyrimidine | cytosol | 3.5.4.16 | SPAR52_RS05505 | -

Genes: 760793.3.690_22.peg, 760793.3.1825_21.peg, SPAR52_RS0103650, 760793.3.2006.peg, SPAR52_RS11130, 760793.3.1572_12.peg, 760793.3.229_11_19.peg, 760793.3.330_11_19.peg, 760793.3.332_7.peg, SPAR52_RS05495, 760793.3.329.peg, SPAR52_RS05025, SPAR52_RS05500, SPAR52_RS14040, SPAR52_RS09715, SPAR52_RS06745, SPAR52_RS07785, SPAR52_RS05505